1759399.3 (emmamglass/PATHGENN): Pyrimidine metabolism
Organism: Streptococcus sp. A12
59 reactions and 48 genes.
The model file names no subsystems; reactions are grouped by the subsystem or pathway that their identifiers have in BiGG, VMH, KEGG or MetaCyc, so a group may be only a fragment of its pathway.
Gene identifiers with a prefix, such as hrb:Hrubri_0506, appear to be sequence matches in KEGG and can belong to other species.

reaction | equation | compartment | EC | gene rule | PMID
rxn01222_c: dCTP nucleotidohydrolase | dCTP + H2O → PPi + 2 H+ + dCMP | cytosol | 3.6.1.12, 3.6.1.65, 3.6.1.9 | hrb:Hrubri_0506 | -
rxn31917_c: Dcmp Aminohydrolase | dCMP + H2O + H+ ⇌ dUMP + NH3 | cytosol | 3.5.4.12 | sip:N597_05495 | -
rxn30447_c: ATP:dUMP phosphotransferase | ATP + H+ + dUMP ⇌ dUDP + ADP | cytosol | 2.7.4.4, 2.7.4.9 | mmar:MODMU_0688 or now:GBF35_50540 or plan:A1s21148_00165 or stra:ATM98_04425 | -
rxn30431_c: 2'-Deoxyuridine 5'-diphosphate:oxidized-thioredoxin | UDP + trdrd ⇌ H2O + dUDP + trdox | cytosol | 1.17.4.1 | stra:ATM98_01085 or jpo:G7058_09485 or abi:Aboo_1160 or stra:ATM98_01090 or beba:BWI17_10980 | -
rxn01679_c: dUTP:uridine 5'-phosphotransferase | Uridine + dUTP ⇌ H+ + UMP + dUDP | cytosol | 2.7.1.48 | stra:ATM98_01525 | -
rxn32095_c: Ump Kinase | UMP + ATP + H+ ⇌ UDP + ADP | cytosol | 2.7.4.14, 2.7.4.22, 2.7.4.4 | sig:N596_04650 or stra:ATM98_03365 | -
rxn31059_c: Rxnqt-4150 | H2O + UMP → Phosphate + Uridine | cytosol | 3.1.3.5 | ski:D7D50_06130 or bana:BARAN1_0251 | -
rxn01366_c: Uridine:Phosphate Alpha-D-Ribosyltransferase | Uridine + Phosphate ⇌ Uracil + Ribose 1-phosphate | cytosol | 2.4.2.2, 2.4.2.3 | stra:ATM98_03565 or spoa:EQM13_03920 | -
rxn01799_c: deoxyuridine:orthophosphate 2-deoxy-D-ribosyltransferase | Deoxyuridine + Phosphate ⇌ Uracil + deoxyribose-1-phosphate | cytosol | 2.4.2.1, 2.4.2.23, 2.4.2.3 | stra:ATM98_02045 or stra:ATM98_03565 or spoa:EQM13_03920 or stra:ATM98_02035 | -
rxn29942_c: UMP diphosphorylase | Uracil + PRPP → PPi + H+ + UMP | cytosol | 2.4.2.9 | sig:N596_02865 or stra:ATM98_04475 | -
rxn00715_c: ITP:uridine 5'-phosphotransferase | ITP + Uridine ⇌ H+ + IDP + UMP | cytosol | 2.7.1.48 | stra:ATM98_01525 | -
rxn00707_c: ITP:cytidine 5'-phosphotransferase | ITP + Cytidine ⇌ CMP + H+ + IDP | cytosol | 2.7.1.48 | stra:ATM98_01525 | -
rxn01370_c: dGTP:uridine 5'-phosphotransferase | dGTP + Uridine ⇌ H+ + UMP + dGDP | cytosol | 2.7.1.48 | stra:ATM98_01525 | -
rxn38833_c: GTP:uridine 5'-phosphotransferase | GTP + Uridine ⇌ GDP + H+ + UMP | cytosol | 2.7.1.48 | stra:ATM98_01525 | -
rxn00712_c: UTP:uridine 5'-phosphotransferase | UTP + Uridine ⇌ UDP + H+ + UMP | cytosol | 2.7.1.48 | stra:ATM98_01525 | -
rxn01674_c: dCTP:uridine 5'-phosphotransferase | Uridine + dCTP ⇌ H+ + UMP + dCDP | cytosol | 2.7.1.48 | stra:ATM98_01525 | -
rxn01516_c: dTTP:uridine 5'-phosphotransferase | Uridine + TTP ⇌ H+ + UMP + dTDP | cytosol | 2.7.1.48 | stra:ATM98_01525 | -
rxn38831_c: ATP:uridine 5'-phosphotransferase | ATP + Uridine ⇌ ADP + H+ + UMP | cytosol | 2.7.1.48 | stra:ATM98_01525 | -
rxn01129_c: dATP:uridine 5'-phosphotransferase | dATP + Uridine ⇌ H+ + UMP + dADP | cytosol | 2.7.1.48 | stra:ATM98_01525 | -
rxn01128_c: dATP:cytidine 5'-phosphotransferase | dATP + Cytidine ⇌ CMP + H+ + dADP | cytosol | 2.7.1.48 | stra:ATM98_01525 | -
rxn33672_c: Thymidylate Kinase | dTMP + ATP + H+ ⇌ dTDP + ADP | cytosol | 2.7.4.12, 2.7.4.13, 2.7.4.9 | mmar:MODMU_0688 or now:GBF35_50540 or plan:A1s21148_00165 or stra:ATM98_04425 | -
rxn01515_c: dTTP:cytidine 5'-phosphotransferase | TTP + Cytidine ⇌ CMP + H+ + dTDP | cytosol | 2.7.1.48 | stra:ATM98_01525 | -
rxn01221_c: dCDP nucleotidohydrolase | dCDP + H2O → Phosphate + 2 H+ + dCMP | cytosol | 3.6.1.12, 3.6.1.6 | hrb:Hrubri_0506 | -
rxn29952_c: 5'-Nucleotidase (Dcmp) | H2O + dCMP → Deoxycytidine + Phosphate | cytosol | 3.1.3.-, 3.1.3.5 | ski:D7D50_06130 or bana:BARAN1_0251 | -
rxn01800_c: Deoxycytidine aminohydrolase | H2O + H+ + Deoxycytidine ⇌ NH3 + Deoxyuridine | cytosol | 3.5.4.14, 3.5.4.5 | sagp:V193_04415 or stra:ATM98_03555 | -
rxn01518_c: ATP:deoxyuridine 5'-phosphotransferase | ATP + Deoxyuridine ⇌ ADP + H+ + dUMP | cytosol | 2.7.1.21 | stra:ATM98_02555 | -
rxn29956_c: 5'-Nucleotidase (Dump) | H2O + dUMP → Phosphate + Deoxyuridine | cytosol | 3.1.3.5 | ski:D7D50_06130 or bana:BARAN1_0251 | -
rxn32556_c: 5,10-Methylenetetrahydrofolate:dUMP C-methyltransferase | 5-10-Methylenetetrahydrofolate + dUMP → dTMP + Dihydrofolate | cytosol | 2.1.1.45 | stra:ATM98_02720 | -
rxn29955_c: 5'-nucleotidase (dTMP) | H2O + dTMP → Phosphate + Thymidine | cytosol | 3.1.3.35, 3.1.3.5 | ski:D7D50_06130 or bana:BARAN1_0251 | -
rxn01146_c: Thymidine:Phosphate Deoxy-Alpha-D-Ribosyltransferase | Thymidine + Phosphate ⇌ Thymine + deoxyribose-1-phosphate | cytosol | 2.4.2.2, 2.4.2.4 | stra:ATM98_03565 | -
rxn01143_c: ATP:thymidine 5'-phosphotransferase | Thymidine + ATP ⇌ dTMP + ADP + H+ | cytosol | 2.7.1.21 | stra:ATM98_02555 | -
rxn28376_c: Cytidylate Kinase | ATP + H+ + dCMP ⇌ ADP + dCDP | cytosol | 2.7.4.14, 2.7.4.25 | stra:ATM98_03365 | -
rxn30430_c: 2'-Deoxycytidine diphosphate:oxidized-thioredoxin 2'-oxidoreductase | CDP + trdrd ⇌ H2O + dCDP + trdox | cytosol | 1.17.4.1 | stra:ATM98_01085 or jpo:G7058_09485 or abi:Aboo_1160 or stra:ATM98_01090 or beba:BWI17_10980 | -
rxn01705_c: dCTP:cytidine 5'-phosphotransferase | dCTP + Cytidine ⇌ CMP + H+ + dCDP | cytosol | 2.7.1.48 | stra:ATM98_01525 | -
rxn32758_c: Thioredoxin Reductase (Nadph) | trdox + NADPH + H+ ⇌ trdrd + NADP | cytosol | 1.6.4.5, 1.8.1.9 | elt:FGE20_09960 or stra:ATM98_09050 or msal:DSM43276_02439 or rha:RHA1_ro08878 or pnu:Pnuc_0382 | -
rxn01510_c: dGTP:cytidine 5'-phosphotransferase | dGTP + Cytidine ⇌ CMP + H+ + dGDP | cytosol | 2.7.1.48 | stra:ATM98_01525 | -
rxn01648_c: Cytidine:orthophosphate alpha-D-ribosyltransferase | Cytosine + Ribose 1-phosphate → Cytidine + Phosphate | cytosol | 2.4.2.2 | stra:ATM98_03565 | -
rxn33463_c: Cytidine Deaminase | H2O + H+ + Cytidine ⇌ NH3 + Uridine | cytosol | 3.5.4.5 | sagp:V193_04415 or stra:ATM98_03555 | -
rxn00368_c: UTP:cytidine 5'-phosphotransferase | UTP + Cytidine ⇌ UDP + CMP + H+ | cytosol | 2.7.1.48 | stra:ATM98_01525 | -
rxn01706_c: dUTP:cytidine 5'-phosphotransferase | dUTP + Cytidine ⇌ CMP + H+ + dUDP | cytosol | 2.7.1.48 | stra:ATM98_01525 | -
rxn00365_c: ATP:cytidine 5'-phosphotransferase | ATP + Cytidine ⇌ ADP + CMP + H+ | cytosol | 2.7.1.-, 2.7.1.213, 2.7.1.48 | stra:ATM98_01525 | -
rxn00369_c: GTP:cytidine 5'-phosphotransferase | GTP + Cytidine ⇌ GDP + CMP + H+ | cytosol | 2.7.1.-, 2.7.1.48 | stra:ATM98_01525 | -
rxn19341_c: 2',3'-Cyclic UMP 3'-nucleotidohydrolase | 2',3'-Cyclic UMP + H2O ⇌ 3'-UMP + H+ | cytosol | 3.1.4.16 | ski:D7D50_06130 | -
rxn17767_c: 3'-nucleotidase (3'-UMP) | H2O + 3'-UMP → Phosphate + Uridine | cytosol | 3.1.3.6 | ski:D7D50_06130 | -
rxn32982_c: Cytidine-5'-Monophosphate Phosphohydrolase | H2O + CMP → Phosphate + Cytidine | cytosol | 3.1.3.5, 3.1.3.91 | ski:D7D50_06130 or bana:BARAN1_0251 | -
rxn19340_c: 2',3'-Cyclic CMP 3'-nucleotidohydrolase | 2',3'-Cyclic CMP + H2O ⇌ 3'-CMP + H+ | cytosol | 3.1.4.16 | ski:D7D50_06130 | -
rxn17766_c: 3'-nucleotidase (3'-cMP) | H2O + 3'-CMP → Phosphate + Cytidine | cytosol | 3.1.3.6 | ski:D7D50_06130 | -
rxn32257_c: Dutp Pyrophosphatase | dUTP + H2O → PPi + 2 H+ + dUMP | cytosol | 3.6.1.19, 3.6.1.23 | stra:ATM98_04655 or hadh:FRZ61_49710 or ntr:B0W44_04475 or stra:ATM98_06230 or htq:FRZ44_51300 | -
rxn38060_c: CARBPSYN-RXN | H2CO3 + H2O + 2 ATP + L-Glutamine → 2 ADP + Phosphate + L-Glutamate + 2 H+ + Carbamoylphosphate | cytosol | 6.3.5.5 | stra:ATM98_02860 or haxi:HAALTHF_04080n or stra:ATM98_02855 | -
rxn35448_c: ASPCARBTRANS-RXN | L-Aspartate + Carbamoylphosphate → N-Carbamoyl-L-aspartate + Phosphate + H+ | cytosol | 2.1.3.2 | stra:ATM98_02865 | -
rxn35449_c: Dihydroorotase | H+ + N-Carbamoyl-L-aspartate ⇌ H2O + S-Dihydroorotate | cytosol | 3.5.2.3 | stra:ATM98_02110 | -
rxn01361_c: (S)-Dihydroorotate:Nad+ Oxidoreductase | S-Dihydroorotate + NAD ⇌ Orotate + NADH + H+ | cytosol | 1.3.1.14, 1.3.3.2 | stra:ATM98_02075 or pmx:PERMA_0405 | -
rxn38243_c: OPRT | Orotidylic acid + PPi + H+ ⇌ PRPP + Orotate | cytosol | 2.4.2.10 | stra:ATM98_02085 | -
rxn38082_c: Dihydroorotate Dehydrogenase (Ambiguous) | O2 + S-Dihydroorotate → H2O2 + Orotate | cytosol | 1.3.3.1, 1.3.98.1 | stra:ATM98_05310 | -
rxn16794_c: (Z)-3-ureidoacrylate-peracid amidohydrolase | (2Z)-3-(carbamoylamino)prop-2-eneperoxoic acid + H2O ⇌ (2Z)-3-aminoprop-2-eneperoxoic acid + H+ + Carbamate | cytosol | 3.5.1.-, 3.5.1.110 | nfn:NFRAN_0039 | -
rxn16826_c: Ureidoacrylate Amidohydrolase | (2Z)-3-(carbamoylamino)prop-2-enoate + H2O → (2Z)-3-aminoprop-2-enoate + H+ + Carbamate | cytosol | 3.5.1.110 | nfn:NFRAN_0039 | -
rxn27766_c: Cytidylate Kinase | ATP + CMP + H+ ⇌ ADP + CDP | cytosol | 2.7.4.14, 2.7.4.25 | stra:ATM98_03365 | -
rxn16149_c: 3-Hydroxypropionate:Nadp+ Oxidoreductase | Hydracrylic acid + NADP ⇌ 3-Oxopropanoate + NADPH + H+ | cytosol | 1.1.1.-, 1.1.1.298 | stra:ATM98_04825 | -
rxn38244_c: ODCase | H+ + Orotidylic acid → CO2 + UMP | cytosol | 4.1.1.23 | stra:ATM98_02080 | -

Genes: elt:FGE20_09960, stra:ATM98_09050, msal:DSM43276_02439, rha:RHA1_ro08878, pnu:Pnuc_0382, sip:N597_05495, sig:N596_04650, stra:ATM98_03365, stra:ATM98_02045, stra:ATM98_03565, spoa:EQM13_03920, stra:ATM98_02035, mmar:MODMU_0688, now:GBF35_50540, plan:A1s21148_00165, stra:ATM98_04425, hrb:Hrubri_0506, stra:ATM98_01085, jpo:G7058_09485, abi:Aboo_1160, stra:ATM98_01090, beba:BWI17_10980, ski:D7D50_06130, bana:BARAN1_0251, stra:ATM98_04655, hadh:FRZ61_49710, ntr:B0W44_04475, stra:ATM98_06230, htq:FRZ44_51300, sagp:V193_04415, stra:ATM98_03555, stra:ATM98_02865, stra:ATM98_02075, pmx:PERMA_0405, stra:ATM98_02860, haxi:HAALTHF_04080n, stra:ATM98_02855, stra:ATM98_02085, stra:ATM98_01525, sig:N596_02865, stra:ATM98_04475, nfn:NFRAN_0039, stra:ATM98_02720, stra:ATM98_02110, stra:ATM98_02555, stra:ATM98_04825, stra:ATM98_02080, stra:ATM98_05310